Phosphatidylethanolamine Biosynthesis PE(20:1(11Z)/18:1(9Z)) (PW168581)

Organism: Rattus norvegicus
Category: Metabolic
Propagated by homology from PW016311

Summary
Phosphatidylethanolamines (PE) are a class of phospholipids that incorporate a phosphoric acid headgroup into a diacylglycerol backbone. They are the second most abundant phospholipid in eukaryotic cell membranes, and contrary to phosphatidylcholine, it is concentrated with phosphatidylserine in the cell membrane's inner leaflet. In Homo sapiens, there exist two phosphatidylethanolamine biosynthesis pathways. In the visualization, all enzymes that are dark green in colour are membrane-localized. The first pathway synthesizes phosphatidylethanolamine from ethanolamine via the Kennedy pathway. First, the cytosol-localized enzyme choline/ethanolamine kinase catalyzes the conversion of choline into phosphocholine. Second, choline-phosphate cytidylyltransferase, localized to the endoplasmic reticulum membrane, catalyzes the conversion of phosphocholine to CDP-choline. Last, choline/ethanolaminephosphotransferase catalyzes phosphatidylcholine biosynthesis from CDP-choline. It requires either magnesium or manganese ions as cofactors. Phosphatidylethanolamine is also synthesized from phosphatidylserine at the mitochondrial inner membrane by phosphatidylserine decarboxylase. Phosphatidylserine, itself, is synthesized using a base-exchange reaction with phosphatidylcholine. This reaction is catalyzed by phosphatidylserine synthase which is located in the endoplasmic reticulum membrane.

Reactions among these elements
1. Ethanolamine + Adenosine triphosphate => O-Phosphoethanolamine + Adenosine diphosphate + Hydrogen Ion; enzyme: Choline/ethanolamine kinase (Chka)
2. CDP-ethanolamine + DG(20:1(11Z)/18:1(9Z)/0:0) => Cytidine monophosphate + PE(20:1(11Z)/18:1(9Z)); enzyme: Choline/ethanolaminephosphotransferase
3. PC(20:1(11Z)/18:1(9Z)) + L-Serine => Choline + PS(20:1(11Z)/18:1(9Z)); enzyme: Phosphatidylserine synthase
4. PS(20:1(11Z)/18:1(9Z)) => PE(20:1(11Z)/18:1(9Z)) + Carbon dioxide; enzyme: Phosphatidylserine decarboxylase

Proteins
Choline/ethanolamine kinase; Choline-phosphate cytidylyltransferase B; PhosphatidylSerine SYnthase; Choline/EthanolaminePhosphoTransferase

Genes in the diagram
Etnk2, Pcyt1b, Ptdss1, Pisd, Selenoi

Metabolites
Adenosine diphosphate; Adenosine triphosphate; Carbon dioxide; CDP-ethanolamine; Choline; Cytidine monophosphate; Cytidine triphosphate; DG(20:1(11Z)/18:1(9Z)/0:0); Ethanolamine; Hydrogen Ion; L-Serine; O-Phosphoethanolamine; PC(20:1(11Z)/18:1(9Z)); PE(20:1(11Z)/18:1(9Z)); Phosphatidylcholine; PS(20:1(11Z)/18:1(9Z)); Pyrophosphate